One subsystem of Results_151012_ethanol_0.25_iMM904_NADcorrected_1127_FTHFLm_YPEtoh (tlawrence3/Tasmanian-Devil), a genome-scale metabolic model of Saccharomyces cerevisiae S288C: 7 reactions and 12 genes.
The model file names no subsystems; reactions are grouped by the subsystem or pathway that their identifiers have in BiGG, VMH, KEGG or MetaCyc, so a group may be only a fragment of its pathway.

1. R_G6PDH2
   D Glucose 6 phosphate + NADP+ → 6 phospho D glucono 1 5 lactone + H + Nicotinamide adenine dinucleotide phosphate reduced  (cytosol)
   Genes: ZWF1

2. 6-phosphogluconolactonase, EC 3.1.1.31
   6 phospho D glucono 1 5 lactone + H2O → 6 Phospho D gluconate + H  (cytosol)
   Genes: SOL1 or SOL3 or SOL4 or SOL2

3. Phosphogluconate dehydrogenase, EC 1.1.1.351, 1.1.1.44
   6 Phospho D gluconate + NADP+ → CO2 + Nicotinamide adenine dinucleotide phosphate reduced + D Ribulose 5 phosphate  (cytosol)
   Genes: GND2 or GND1

4. Ribulose 5-phosphate 3-epimerase, EC 5.1.3.1
   D Ribulose 5 phosphate ⇌ D Xylulose 5 phosphate  (cytosol)
   Genes: RPE1

5. Transketolase, EC 2.2.1.1
   alpha D Ribose 5 phosphate + D Xylulose 5 phosphate ⇌ Glyceraldehyde 3 phosphate + Sedoheptulose 7 phosphate  (cytosol)
   Genes: TKL2 or TKL1

6. Transaldolase, EC 2.2.1.2
   Glyceraldehyde 3 phosphate + Sedoheptulose 7 phosphate ⇌ D Erythrose 4 phosphate + D Fructose 6 phosphate  (cytosol)
   Genes: TAL1 or NQM1

7. Glucose 6 phosphate dehydrogenase  endoplasmic reticulum, EC 1.1.1.363, 1.1.1.49
   D Glucose 6 phosphate + NADP+ → 6 phospho D glucono 1 5 lactone + H + Nicotinamide adenine dinucleotide phosphate reduced  (endoplasmic reticulum)

Genes: ZWF1, GND2, GND1, SOL1, SOL3, SOL4, SOL2, RPE1, TAL1, NQM1, TKL2, TKL1

Subsystem: Pentose phosphate pathway